One subsystem of AGORA2 Salmonella enterica subsp enterica serovar Agona str 12 A 06, a genome-scale metabolic model of Salmonella enterica subsp enterica serovar Agona str 12 A 06, version 2.01: 9 reactions and 11 genes.

1. 4 hydroxybenzoate carboxy lyase phenol forming
   4-hydroxybenzoate + H+ <-> CO2 + Phenol  (cytosol)
   Genes: SA12_RS06690

2. Aryl dialkyl phosphate hydrolase
   Aryl dialkyl phosphate + H2O <-> Dialkyl phosphate + H+ + Phenol  (cytosol)
   Genes: SA12_RS02075 or WP_001079739.1

3. 4-Nitrophenyl phosphate phosphohydrolase, EC 3.1.3.1, 3.1.3.2, 3.1.3.41
   4-nitrophenyl phosphate(2-) + H2O -> H+ + phosphate + 4-Hydroxynitrobenzene, p-Nitrophenol  (cytosol)
   Genes: WP_000985574.1 or WP_000217910.1

4. ATP:anthranilate N-adenylyltransferase
   anthranilate + ATP <-> N-Adenylylanthranilate + Diphosphate  (cytosol)
   Genes: SA12_RS19535

5. 4-aminobenzoate,NADPH:oxygen oxidoreductase (1-hydroxylating, decarboxylating)
   4-Aminobenzoate + 2 H+ + NADPH + O2 -> 4-Aminophenol + CO2 + H2O + NADP+  (cytosol)
   Genes: SA12_RS15990

6. 4-aminobenzoate,NADH:oxygen oxidoreductase (1-hydroxylating, decarboxylating)
   4-Aminobenzoate + 2 H+ + NADH + O2 -> 4-Aminophenol + CO2 + H2O + NAD+  (cytosol)
   Genes: SA12_RS15990

7. Acylamide aminohydrolase, EC 3.5.1.4
   Benzamide + H2O -> benzoate + Ammonium  (cytosol)
   Genes: SA12_RS20640

8. Dihydrophloroglucinol hydrolase
   Dihydrophloroglucinol + H2O <-> 3-Hydroxy-5-oxohexanoate + H+  (cytosol)
   Genes: SA12_RS17545 or WP_001098923.1

9. Mandelonitrile benzaldehyde-lyase
   Benzaldehyde cyanohydrin <-> Benzaldehyde + hydrogen cyanide  (cytosol)
   Genes: WP_001186148.1

Subsystem: Aminobenzoate degradation